SRR9220282.asm1 (Gibbons-Lab/2021_microbiome_course_data): Starch and sucrose metabolism
Organism: an organism or community that the file does not name
14 reactions and 13 genes.
The model file names no subsystems; reactions are grouped by the subsystem or pathway that their identifiers have in BiGG, VMH, KEGG or MetaCyc, so a group may be only a fragment of its pathway.

reaction | equation | compartment | EC | gene rule | PMID
6PHBG_2 | Cellobiose 6 phosphate C12H21O14P + H2O -> D-Glucose 6-phosphate + D-Glucose + 2 H+ | cytosol | - | k141_82_3 | -
MAL6PG: Maltose 6  phosphate glucosidase | H2O + Maltose 6'-phosphate <-> D-Glucose 6-phosphate + D-Glucose | cytosol | 3.2.1.122 | k141_82_3 | -
BGLA: Beta-glucosidase | Cellobiose + H2O <-> 2 D-Glucose | cytosol | 3.2.1.21, 3.2.1.74 | k141_54_20 or k141_75_105 | -
BGLK: Beta-glucoside kinase | ATP + Cellobiose + H2O -> ADP + D-Glucose 6-phosphate + D-Glucose + H+ | cytosol | - | k141_78_29 | -
FFSD_2 | H2O + Sucrose 6-phosphate -> Beta-D-fructose + D-Glucose 6-phosphate | cytosol | - | k141_81_112 | -
GLCS3_1: Glycogen synthase  ADPGlc   4 units | 4 ADPglucose -> 4 ADP + Glycogen 4 units linear glucan + 4 H+ | cytosol | - | k141_85_87 | -
GLBRAN3: 1 4 alpha glucan branching enzyme  glyg4n   bglyg4n | Glycogen 4 units linear glucan -> Branching glycogen 4 units | cytosol | - | k141_39_112 | -
GLDBRAN3: Glycogen debranching enzyme  bglyg4n   glyg4n | Branching glycogen 4 units -> Glycogen 4 units linear glucan | cytosol | - | k141_8_75 | -
ISOAML: Isoamylase | Branching glycogen 4 units + H2O -> Maltotetraose | cytosol | - | k141_8_75 | -
MAK: RXN-12960 | ATP + Maltose <-> ADP + H+ + Alpha-maltose 1-phosphate | cytosol | - | k141_21_10 | -
MALTT: Maltosyltransferase  4 units specific | 2 Alpha-maltose 1-phosphate -> Glycogen 4 units linear glucan + 2 Phosphate | cytosol | - | - | -
MALT: Alpha glucosidase | H2O + Maltose -> 2 D-Glucose | cytosol | 3.2.1.20 | k141_21_10 or k141_72_11 or k141_79_9 | -
MPL: Maltose phosphorylase | Maltose + Phosphate -> Beta D Glucose 1 phosphate + D-Glucose | cytosol | 2.4.1.8 | k141_19_21 | -
PEPA: MNXR86162 | Maltose + Phosphate -> H2O + Maltose 6'-phosphate | cytosol | - | k141_56_132 | -

Genes: k141_82_3, k141_54_20, k141_75_105, k141_78_29, k141_81_112, k141_39_112, k141_85_87, k141_8_75, k141_21_10, k141_72_11, k141_79_9, k141_19_21, k141_56_132